One subsystem of allOutput (diCenzo-GC/S_meliloti_pSymA_swapping), a genome-scale metabolic model of an organism or community that the file does not name: 17 reactions and 17 genes.
The model file names no subsystems; reactions are grouped by the subsystem or pathway that their identifiers have in BiGG, VMH, KEGG or MetaCyc, so a group may be only a fragment of its pathway.

reaction | equation | compartment | EC | gene rule | PMID
S-Adenosyl-L-homocysteine homocysteinylribohydrolase | H2O + S-Adenosyl-homocysteine ⇌ Adenine + S-Ribosylhomocysteine | cytosol | 3.2.2.9 | smc00395 and smc00395 | -
Methylthioadenosine methylthioribohydrolase | H2O + 5-Methylthioadenosine ⇌ Adenine + 5-Methylthio-D-ribose | cytosol | 3.2.2.16, 3.2.2.9 | smc00395 and smc00395 | -
ATP:S5-methyl-5-thio-D-ribose 1-phosphotransferase | ATP + 5-Methylthio-D-ribose ⇌ ADP + methylthioribose-1-phosphate | cytosol | 2.7.1.100 | smb20623 | -
5-Methylthio-5-deoxy-D-ribose-1-phosphate ketol-isomerase | methylthioribose-1-phosphate ⇌ methylthioribulose-1-phosphate | cytosol | 5.3.1.23 | smb20624 | -
Succinyl-CoA:L-homoserine O-succinyltransferase | L-Homoserine + Succinyl-CoA → CoA + O-Succinyl-L-homoserine | cytosol | 2.3.1.46 | smc03797 | -
O-Succinyl-L-homoserine succinate-lyase (adding cysteine) | H2O + O-Succinyl-L-homoserine → H+ + Succinate + NH3 + 2-Oxobutyrate | cytosol | 2.5.1.48, 4.3.1.- | smc02595 or smc01976 or smc01666 | -
O-Succinyl-L-homoserine succinate-lyase (adding cysteine) | H2S + O-Succinyl-L-homoserine → H+ + Homocysteine + Succinate | cytosol | 2.5.1.-, 2.5.1.48 | smc02217 or smc01809 | -
5-Methyltetrahydrofolate:L-homocysteine S-methyltransferase | Homocysteine + 5-Methyltetrahydrofolate ⇌ L-Methionine + Tetrahydrofolate | cytosol | 2.1.1.13 | smc03112 | -
ATP:L-methione S-adenosyltransferase | ATP + H2O + L-Methionine → PPi + Phosphate + S-Adenosyl-L-methionine | cytosol | 2.5.1.6 | smc01109 | -
L-methionine:oxidized-thioredoxin S-oxidoreductase | H2O + trdox + L-Methionine ⇌ trdrd + L-Methionine S-oxide | cytosol | 1.8.4.13, 1.8.4.14 | smc02885 or sma1896 | -
O-Acetyl-L-homoserine acetate-lyase (adding methanethiol) | O-Acetyl-L-homoserine + H2S2O3 + trdrd → Acetate + trdox + Homocysteine + Sulfite | cytosol | - | smc02217 or smc01809 | -
O-Acetyl-L-homoserine succinate-lyase (adding cysteine) | O-Acetyl-L-homoserine + L-Cysteine ⇌ Acetate + Cystathionine | cytosol | 2.5.1.48 | smc02595 or smc01976 or smc01666 | -
S-Adenosyl-L-homocysteine hydrolase | H2O + S-Adenosyl-homocysteine ⇌ Homocysteine + Adenosine | cytosol | 3.3.1.1 | smc02755 | -
serine O-acetyltransferase | Acetyl-CoA + L-Serine → CoA + O-Acetyl-L-serine | cytosol | 2.3.1.30 | smc02113 | -
O3-Acetyl-L-serine acetate-lyase (adding hydrogen sulfide) | H2S + O-Acetyl-L-serine → H+ + Acetate + L-Cysteine | cytosol | 2.5.1.47, 2.5.1.65 | smc00421 | -
L-Cysteine L-homocysteine-lyase (deaminating) | H2O + L-Cysteine → H2S + Pyruvate + NH3 | cytosol | 4.1.99.1, 4.4.1.1, 4.4.1.28 | smc02117 | -
O-Acetyl-L-homoserine acetate-lyase (adding methanethiol) | O-Acetyl-L-homoserine + H2S → H+ + Acetate + Homocysteine | cytosol | 2.5.1.49, 4.2.99.10 | smc02217 or smc01809 | -

Genes: smc02217, smc01809, smc02595, smc01976, smc01666, smc00421, smc00395, smc03112, smb20623, smc03797, smb20624, smc02113, smc02117, smc01109, smc02755, smc02885, sma1896

Subsystem: Cysteine and methionine metabolism